One subsystem of 31753 (SBRG/Pseudomonas_putida_GEMs), a genome-scale metabolic model of an organism or community that the file does not name: 155 reactions and 22 genes.
The model file names no subsystems; reactions are grouped by the subsystem or pathway that their identifiers have in BiGG, VMH, KEGG or MetaCyc, so a group may be only a fragment of its pathway.

1. meso 2 6 Diaminoheptanedioate transport via diffusion extracellular to periplasm
   Meso-2,6-Diaminoheptanedioate [extracellular space] ⇌ Meso-2,6-Diaminoheptanedioate [compartment p]

2. 4 aminobutyrate transport via diffusion extracellular to periplasm
   4-Aminobutanoate [extracellular space] ⇌ 4-Aminobutanoate [compartment p]

3. acetoacetate transport via diffusion extracellular to periplasm
   Acetoacetate [extracellular space] ⇌ Acetoacetate [compartment p]

4. acetaldehyde transport via diffusion extracellular to periplasm
   Acetaldehyde [extracellular space] ⇌ Acetaldehyde [compartment p]

5. cis aconitate transport external
   Cis-Aconitate [extracellular space] ⇌ Cis-Aconitate [compartment p]
   Genes: PP_1419

6. O Acetyl L serine transport via diffusion extracellular to periplasm
   O-Acetyl-L-serine [extracellular space] ⇌ O-Acetyl-L-serine [compartment p]

7. Acetate transport via diffusion extracellular to periplasm
   Acetate [extracellular space] ⇌ Acetate [compartment p]

8. adenine transport via diffusion extracellular to periplasm
   Adenine [extracellular space] ⇌ Adenine [compartment p]

9. agmatine transport via diffusion extracellular to periplasm
   Agmatine [extracellular space] ⇌ Agmatine [compartment p]

10. alpha ketoglutarate transport via diffusion extracellular to periplasm
   2-Oxoglutarate [extracellular space] ⇌ 2-Oxoglutarate [compartment p]

11. D alanyl D alanine DalaDala transport via diffusion extracellular to periplasm
   D-Alanyl-D-alanine [extracellular space] ⇌ D-Alanyl-D-alanine [compartment p]
   Genes: PP_0883

12. L alanine transport via diffusion extracellular to periplasm
   L-Alanine [extracellular space] ⇌ L-Alanine [compartment p]

13. allantoin transport via diffusion extracellular to periplasm
   Allantoin [extracellular space] ⇌ Allantoin [compartment p]

14. L arginine transport via diffusion extracellular to periplasm
   L-Arginine [extracellular space] ⇌ L-Arginine [compartment p]
   Genes: PP_1206

15. L asparagine transport via diffusion extracellular to periplasm
   L-Asparagine [extracellular space] ⇌ L-Asparagine [compartment p]

16. arsenite transport via diffusion extracellular to periplasm
   Arsenite [extracellular space] ⇌ Arsenite [compartment p]

17. L aspartate transport via diffusion extracellular to periplasm
   L-Aspartate [extracellular space] ⇌ L-Aspartate [compartment p]

18. beta alanine transport via diffusion extracellular to periplasm
   Beta-Alanine [extracellular space] ⇌ Beta-Alanine [compartment p]

19. Biotin transport via diffusion extracellular to periplasm
   Biotin [extracellular space] ⇌ Biotin [compartment p]

20. butanesulfonate transport via diffusion extracellular to periplasm
   Butanesulfonate [extracellular space] ⇌ Butanesulfonate [compartment p]
   Genes: PP_0234

21. calcium Ca2 transport via diffusion extracellular to periplasm, EC 3.6.3.8
   Calcium [extracellular space] ⇌ Calcium [compartment p]

22. cadmium Cd2 transport via diffusion extracellular to periplasm
   Cadmium [extracellular space] ⇌ Cadmium [compartment p]

23. L Cysteinylglycine transport via diffusion extracellular to periplasm
   Cys Gly [extracellular space] ⇌ Cys Gly [compartment p]
   Genes: PP_0883

24. choline transport via diffusion extracellular to periplasm
   Choline [extracellular space] ⇌ Choline [compartment p]

25. citrate transport via diffusion extracellular to periplasm
   Citrate [extracellular space] ⇌ Citrate [compartment p]
   Genes: PP_1419

26. chloride Cl 1 transport via diffusion extracellular to periplasm
   Chloride [extracellular space] ⇌ Chloride [compartment p]
   MetaNetX MNXR104461

27. Chloramphenicol transport via diffusion extracellular to periplasm
   Chloramphenicol [extracellular space] ⇌ Chloramphenicol [compartment p]

28. CO2 transport via diffusion extracellular to periplasm
   CO2 [extracellular space] ⇌ CO2 [compartment p]
   Genes: PP_s0001

29. cobalt Co2 transport via diffusion extracellular to periplasm
   Co2+ [extracellular space] ⇌ Co2+ [compartment p]

30. L carnitine transport via diffusion extracellular to periplasm
   L-Carnitine [extracellular space] ⇌ L-Carnitine [compartment p]

31. cytosine transport via diffusion extracellular to periplasm
   Cytosine [extracellular space] ⇌ Cytosine [compartment p]

32. copper Cu2 transport via diffusion extracellular to periplasm
   Copper [extracellular space] ⇌ Copper [compartment p]

33. copper Cu1 transport via diffusion extracellular to periplasm
   Cu+ [extracellular space] ⇌ Cu+ [compartment p]
   MetaNetX MNXR96954

34. Cyanide transport via diffusion extracellular to periplasm
   Hydrogen cyanide [extracellular space] ⇌ Hydrogen cyanide [compartment p]

35. D cysteine transport via diffusion extracellular to periplasm
   D-Cysteine [extracellular space] ⇌ D-Cysteine [compartment p]

36. L cysteine transport via diffusion extracellular to periplasm
   L-Cysteine [extracellular space] ⇌ L-Cysteine [compartment p]

37. D Alanine transport via diffusion extracellular to periplasm
   D-Alanine [extracellular space] ⇌ D-Alanine [compartment p]

38. 1 5 Diaminopentane transport via diffusion extracellular to periplasm
   1,5-Diaminopentane [extracellular space] ⇌ 1,5-Diaminopentane [compartment p]

39. Decanoate transport via diffusion extracellular to periplasm
   Decanoate (n-C10:0) [extracellular space] → Decanoate (n-C10:0) [compartment p]
   Genes: PP_1689
   MetaNetX MNXR97211

40. dopamine transport via diffusion extracellular to periplasm
   Dopamine [extracellular space] ⇌ Dopamine [compartment p]

41. D serine transport via diffusion extracellular to periplasm
   D-Serine [extracellular space] ⇌ D-Serine [compartment p]

42. D lactate transport via diffusion extracellular to periplasm
   D-Lactate [extracellular space] ⇌ D-Lactate [compartment p]

43. ethanolamine transport via diffusion extracellular
   Ethanolamine [extracellular space] ⇌ Ethanolamine [compartment p]

44. ethanesulfonate transport via diffusion extracellular to periplasm
   Ethanesulfonate [extracellular space] ⇌ Ethanesulfonate [compartment p]
   Genes: PP_0234

45. ethanol transport via diffusion extracellular to periplasm
   Ethanol [extracellular space] ⇌ Ethanol [compartment p]

46. formaldehyde transport via diffusion extracellular to periplasm
   Formaldehyde [extracellular space] ⇌ Formaldehyde [compartment p]

47. iron II transport via diffusion extracellular to periplasm
   Fe2+ [extracellular space] ⇌ Fe2+ [compartment p]

48. formate transport via diffusion extracellular to periplasm
   Formate [extracellular space] ⇌ Formate [compartment p]
   MetaNetX MNXR96761

49. D fructose transport via diffusion extracellular to periplasm
   D-Fructose [extracellular space] ⇌ D-Fructose [compartment p]
   Genes: PP_1019 or PP_1445 or PP_3570

50. Fumarate transport via diffusion extracellular to periplasm
   Fumarate [extracellular space] ⇌ Fumarate [compartment p]

51. D galactarte transport via diffusion extracellular to periplasm
   D-Galactarate [extracellular space] ⇌ D-Galactarate [compartment p]

52. D glucarate transport via diffusion extracellular to periplasm
   D-Glucarate [extracellular space] ⇌ D-Glucarate [compartment p]

53. glucose transport via diffusion extracellular to periplasm
   D-Glucose [extracellular space] ⇌ D-Glucose [compartment p]
   Genes: PP_1019 or PP_1445 or PP_3570

54. L glutamine transport via diffusion extracellular to periplasm
   L-Glutamine [extracellular space] ⇌ L-Glutamine [compartment p]
   Genes: PP_0883

55. L glutamate transport via diffusion extracellular to periplasm
   L-Glutamate [extracellular space] ⇌ L-Glutamate [compartment p]
   Genes: PP_0883

56. Glyceraldehyde transport via diffusion extracellular to periplasm
   D-Glyceraldehyde [extracellular space] ⇌ D-Glyceraldehyde [compartment p]

57. Glycine betaine transport via diffusion extracellular to periplasm
   Glycine betaine [extracellular space] ⇌ Glycine betaine [compartment p]

58. D glycerate transport via diffusion extracellular to periplasm
   (R)-Glycerate [extracellular space] ⇌ (R)-Glycerate [compartment p]

59. glycolate transport via diffusion extracellular to periplasm
   Glycolate [extracellular space] → Glycolate [compartment p] Closed in the default model.

60. glycerol transport via diffusion extracellular to periplasm
   Glycerol [extracellular space] ⇌ Glycerol [compartment p]
   Genes: PP_1019 or PP_1445
   MetaNetX MNXR100179

61. Glycine transport via diffusion extracellular to periplasm
   Glycine [extracellular space] ⇌ Glycine [compartment p]
   Genes: PP_0883

62. hydrogen peroxide transport via diffusion external
   Hydrogen peroxide [extracellular space] ⇌ Hydrogen peroxide [compartment p]
   Genes: PP_s0001

63. H2O transport via diffusion extracellular to periplasm
   H2O [extracellular space] ⇌ H2O [compartment p]
   Genes: PP_s0001

64. h2s transport via diffusion extracellular to periplasm
   Hydrogen sulfide [extracellular space] ⇌ Hydrogen sulfide [compartment p]

65. mercury Hg2 transport via diffusion extracellular to periplasm
   Mercury charged 2 [extracellular space] ⇌ Mercury charged 2 [compartment p]

66. L histidine transport via diffusion extracellular to periplasm
   L-Histidine [extracellular space] ⇌ L-Histidine [compartment p]
   Genes: PP_0799

67. L homoserine transport via diffusion extracellular to periplasm
   L-Homoserine [extracellular space] → L-Homoserine [compartment p] Closed in the default model.

68. Hexanoate transport via diffusion extracellular to periplasm
   Hexanoate (n-C6:0) [extracellular space] → Hexanoate (n-C6:0) [compartment p]
   Genes: PP_1689

69. Hypoxanthine transport via diffusion extracellular to periplasm
   Hypoxanthine [extracellular space] ⇌ Hypoxanthine [compartment p]

70. proton transport via diffusion extracellular to periplasm
   H+ [extracellular space] ⇌ H+ [compartment p]
   MetaNetX MNXR96768

71. isocitrate transport external
   Isocitrate [extracellular space] ⇌ Isocitrate [compartment p]
   Genes: PP_1419

72. L isoleucine transport via diffusion extracellular to periplasm
   L-Isoleucine [extracellular space] ⇌ L-Isoleucine [compartment p]

73. Indole transport via diffusion extracellular to periplasm
   Indole [extracellular space] ⇌ Indole [compartment p]

74. isethionate transport via diffusion extracellular to periplasm
   Isethionic acid [extracellular space] ⇌ Isethionic acid [compartment p]
   Genes: PP_0234

75. potassium transport via diffusion extracellular to periplasm
   Potassium [extracellular space] ⇌ Potassium [compartment p]

76. L alanyl L glutamate transport via diffusion extracellular to periplasm
   L-alanine-L-glutamate [extracellular space] ⇌ L-alanine-L-glutamate [compartment p]
   Genes: PP_0883

77. L leucine transport via diffusion extracellular to periplasm
   L-Leucine [extracellular space] ⇌ L-Leucine [compartment p]

78. L lysine transport via diffusion extracellular to periplasm
   L-Lysine [extracellular space] ⇌ L-Lysine [compartment p]
   Genes: PP_1206

79. L lactate transport via diffusion extracellular to periplasm
   L-Lactate [extracellular space] ⇌ L-Lactate [compartment p]

80. D Malate transport via diffusion extracellular to periplasm
   D-Malate [extracellular space] ⇌ D-Malate [compartment p]

81. Malate transport via diffusion extracellular to periplasm
   L-Malate [extracellular space] ⇌ L-Malate [compartment p]

82. D mannose transport via diffusion extracellular to periplasm
   D-Mannose [extracellular space] ⇌ D-Mannose [compartment p]

83. Methanol transport via diffusion extracellular to periplasm
   Methanol [extracellular space] ⇌ Methanol [compartment p]
   Genes: PP_s0001

84. L methionine transport via diffusion extracellular to periplasm
   L-Methionine [extracellular space] ⇌ L-Methionine [compartment p]

85. magnesium Mg2 transport via diffusion extracellular to periplasm
   Magnesium [extracellular space] ⇌ Magnesium [compartment p]

86. S methyl L methionine transport via diffusion extracellular to periplasm
   S-Methyl-L-methionine [extracellular space] ⇌ S-Methyl-L-methionine [compartment p]

87. Manganese Mn2 transport via diffusion extracellular to periplasm
   Manganese [extracellular space] ⇌ Manganese [compartment p]

88. molybdate transport via diffusion extracellular to periplasm
   Molybdate [extracellular space] ⇌ Molybdate [compartment p]

89. methanesulfonate transport via diffusion extracellular to periplasm
   Methanesulfonate [extracellular space] ⇌ Methanesulfonate [compartment p]
   Genes: PP_0234

90. sodium transport via diffusion extracellular to periplasm
   Sodium [extracellular space] ⇌ Sodium [compartment p]

91. ammonia transport via diffusion extracellular to periplasm
   Ammonium [extracellular space] ⇌ Ammonium [compartment p]

92. nickel transport via diffusion extracellular to periplasm
   Nickel [extracellular space] ⇌ Nickel [compartment p]

93. nitrite transport via diffusion extracellular to periplasm
   Nitrite [extracellular space] ⇌ Nitrite [compartment p]

94. nitrate transport via diffusion extracellular to periplasm
   Nitrate [extracellular space] ⇌ Nitrate [compartment p]

95. nitric oxide transport via diffusion extracellular to periplasm
   Nitric oxide [extracellular space] ⇌ Nitric oxide [compartment p]

96. oxygen transport via diffusion extracellular to periplasm
   O2 [extracellular space] ⇌ O2 [compartment p]
   Genes: PP_s0001

97. oxaloacetate transport extracellular, EC 5.3.2.2
   Oxaloacetate [extracellular space] ⇌ Oxaloacetate [compartment p]

98. Octanoate transport via diffusion extracellular to periplasm
   Octanoate (n-C8:0) [extracellular space] → Octanoate (n-C8:0) [compartment p]
   Genes: PP_1689

99. ornithine transport via diffusion extracellular to periplasm
   Ornithine [extracellular space] ⇌ Ornithine [compartment p]

100. Orotate transport via diffusion extracellular to periplasm
   Orotate [extracellular space] ⇌ Orotate [compartment p]

101. phenethylacetaldehyde transport via diffusion extracellular to periplasm
   Phenylacetaldehyde [extracellular space] ⇌ Phenylacetaldehyde [compartment p]

102. phenethylamine transport via diffusion extracellular to periplasm
   Phenethylamine [extracellular space] → Phenethylamine [compartment p] Closed in the default model.

103. L phenylalanine transport via diffusion extracellular to periplasm
   L-Phenylalanine [extracellular space] ⇌ L-Phenylalanine [compartment p]

104. phosphate transport via diffusion extracellular to periplasm
   Phosphate [extracellular space] ⇌ Phosphate [compartment p]
   Genes: PP_0037

105. Pantothenate transport via diffusion extracellular to periplasm
   (R)-Pantothenate [extracellular space] ⇌ (R)-Pantothenate [compartment p]

106. propionate transport via diffusion
   Propionate (n-C3:0) [extracellular space] ⇌ Propionate (n-C3:0) [compartment p]
   MetaNetX MNXR103094

107. L Prolinylglycine transport via diffusion extracellular to periplasm
   L-Prolinylglycine [extracellular space] ⇌ L-Prolinylglycine [compartment p]
   Genes: PP_0883

108. putrescine transport via diffusion extracellular to periplasm
   Putrescine [extracellular space] ⇌ Putrescine [compartment p]

109. pyridoxamine transport via diffusion extracellular
   Pyridoxamine [extracellular space] ⇌ Pyridoxamine [compartment p]

110. pyruvate transport via diffusion extracellular to periplasm
   Pyruvate [extracellular space] ⇌ Pyruvate [compartment p]

111. ribose transport via diffusion extracellular to periplasm
   D-Ribose [extracellular space] ⇌ D-Ribose [compartment p]

112. selenate transport via diffusion extracellular to periplasm
   Selenate [extracellular space] ⇌ Selenate [compartment p]

113. L serine transport via diffusion extracellular to periplasm
   L-Serine [extracellular space] ⇌ L-Serine [compartment p]

114. shikimate transport via diffusion extracellular to periplasm
   Shikimate [extracellular space] ⇌ Shikimate [compartment p]

115. SO2 transport via diffusion extracellular to periplasm
   Sulfur dioxide [extracellular space] ⇌ Sulfur dioxide [compartment p]

116. sulfite transport via diffusion extracellular to periplasm
   Sulfite [extracellular space] ⇌ Sulfite [compartment p]

117. sulfate transport via diffusion extracellular to periplasm
   Sulfate [extracellular space] ⇌ Sulfate [compartment p]

118. spermidine transport via diffusion extracellular to periplasm
   Spermidine [extracellular space] ⇌ Spermidine [compartment p]

119. succinate transport via diffusion extracellular to periplasm
   Succinate [extracellular space] ⇌ Succinate [compartment p]

120. sulfoaceate transport via diffusion extracellular to periplasm
   Sulfoacetate [extracellular space] ⇌ Sulfoacetate [compartment p]
   Genes: PP_0234

121. taurine transport via diffusion extracellular to periplasm
   Taurine [extracellular space] ⇌ Taurine [compartment p]
   Genes: PP_0234

122. Thiocyanate transport via diffusion extracellular to periplasm
   Thiocyanate [extracellular space] ⇌ Thiocyanate [compartment p]

123. L threonine transport via diffusion extracellular to periplasm
   L-Threonine [extracellular space] ⇌ L-Threonine [compartment p]
   MetaNetX MNXR95025

124. thymine transport via diffusion extracellular to periplasm
   Thymine [extracellular space] ⇌ Thymine [compartment p]

125. L tryptophan transport via diffusion extracellular to periplasm
   L-Tryptophan [extracellular space] ⇌ L-Tryptophan [compartment p]

126. thiosulfate transport via diffusion extracellular to periplasm
   Thiosulfate [extracellular space] ⇌ Thiosulfate [compartment p]

127. Tetracycline transport via diffusion extracellular to periplasm
   Tetracycline [extracellular space] ⇌ Tetracycline [compartment p]

128. tungstate transport via diffusion extracellular to periplasm
   Tungstate [extracellular space] ⇌ Tungstate [compartment p]

129. L tyrosine transport via diffusion extracellular to periplasm
   L-Tyrosine [extracellular space] ⇌ L-Tyrosine [compartment p]
   Genes: PP_3630

130. uracil transport via diffusion extracellular to periplasm
   Uracil [extracellular space] ⇌ Uracil [compartment p]

131. Urea transport via diffusion extracellular to periplasm
   Urea [extracellular space] ⇌ Urea [compartment p]

132. L valine transport via diffusion extracellular to periplasm
   L-Valine [extracellular space] ⇌ L-Valine [compartment p]

133. xanthine transport via diffusion extracellular to periplasm
   Xanthine [extracellular space] ⇌ Xanthine [compartment p]

134. zinc Zn2 transport via diffusion extracellular to periplasm
   Zinc [extracellular space] ⇌ Zinc [compartment p]

135. D Tagatose transport via diffusion extracellular to periplasm
   D-Tagatose [extracellular space] → D-Tagatose [compartment p]
   Genes: PhoE or OmpF or OmpN or OmpC
   MetaNetX MNXR104707 Closed in the default model.

136. (R)-Propane-1,2-diol transport via diffusion (extracellular to periplasm)
   (R)-Propane-1,2-diol [extracellular space] ⇌ (R)-Propane-1,2-diol [compartment p]
   Genes: phoE or ompF or ompN or ompC

137. N-Acetyl-D-glucosamine transport via diffusion (extracellular to periplasm)
   N-Acetyl-D-glucosamine [extracellular space] → N-Acetyl-D-glucosamine [compartment p]
   Genes: phoE or ompF or ompN or ompC Closed in the default model.

138. N-acetyl-D-mannosamine transport via diffusion (extracellular to periplasm)
   N-Acetyl-D-mannosamine [extracellular space] → N-Acetyl-D-mannosamine [compartment p]
   Genes: ompC or phoE or ompF or ompN Closed in the default model.

139. Allose transport via diffusion (extracellular to periplasm)
   D-Allose [extracellular space] → D-Allose [compartment p]
   Genes: ompF or phoE or ompN or ompC Closed in the default model.

140. Butyrate transport via diffusion (extracellular to periplasm)
   Butyrate (n-C4:0) [extracellular space] ⇌ Butyrate (n-C4:0) [compartment p]
   Genes: phoE or ompF or ompN or ompC

141. Dihydroxyacetone transport via diffusion (extracellular to periplasm)
   Dihydroxyacetone [extracellular space] ⇌ Dihydroxyacetone [compartment p]
   Genes: phoE or ompF or ompN or ompC

142. L-fucose transport via diffusion (extracellular to periplasm)
   L-Fucose [extracellular space] → L-Fucose [compartment p]
   Genes: phoE or ompF or ompN or ompC Closed in the default model.

143. D-galactose transport via diffusion (extracellular to periplasm)
   D-Galactose [extracellular space] ⇌ D-Galactose [compartment p]
   Genes: phoE or ompF or ompN or ompC

144. Galactitol transport via diffusion (extracellular to periplasm)
   Galactitol [extracellular space] → Galactitol [compartment p]
   Genes: phoE or ompF or ompN or ompC Closed in the default model.

145. D-glucosamine transport via diffusion (extracellular to periplasm)
   D-Glucosamine [extracellular space] → D-Glucosamine [compartment p]
   Genes: phoE or ompF or ompN or ompC Closed in the default model.

146. Glycerol-3-phosphate transport via diffusion (extracellular to periplasm)
   Glycerol 3-phosphate [extracellular space] → Glycerol 3-phosphate [compartment p]
   Genes: phoE or ompF or ompN or ompC Closed in the default model.

147. L-Lyxose transport via diffusion (extracellular to periplasm)
   L-Lyxose [extracellular space] ⇌ L-Lyxose [compartment p]
   Genes: phoE or ompF or ompN or ompC

148. Mannitol transport via diffusion (extracellular to periplasm)
   D-Mannitol [extracellular space] → D-Mannitol [compartment p]
   Genes: ompN or ompC or phoE or ompF Closed in the default model.

149. D-sorbitol transport via diffusion (extracellular to periplasm)
   D-Sorbitol [extracellular space] → D-Sorbitol [compartment p]
   Genes: phoE or ompF or ompN or ompC Closed in the default model.

150. Tartrate transport via diffusion (extracellular to periplasm)
   L-tartrate [extracellular space] ⇌ L-tartrate [compartment p]
   Genes: phoE or ompF or ompN or ompC

151. Tyramine transport via diffusion (extracellular to periplasm)
   Tyramine [extracellular space] ⇌ Tyramine [compartment p]
   Genes: phoE or ompF or ompN or ompC

152. 4-hydroxyphenylacetaldehyde transport via diffusion (extracellular to periplasm)
   4-Hydroxyphenylacetaldehyde [extracellular space] ⇌ 4-Hydroxyphenylacetaldehyde [compartment p]
   Genes: phoE or ompF or ompN or ompC

153. L proline transport via diffusion extracellular to periplasm
   L-Proline [extracellular space] ⇌ L-Proline [compartment p]
   Genes: opdB

154. D galacturonate transport via diffusion extracellular to periplasm
   D-Galacturonate [extracellular space] ⇌ D-Galacturonate [compartment p]
   Genes: galP-I

155. D gluconate transport via diffusion extracellular to periplasm
   D-Gluconate [extracellular space] ⇌ D-Gluconate [compartment p]
   Genes: galP-I

Subsystem: Transport, Outer Membrane Porin